# Pyruvate metabolism - Corynebacterium ulcerans 0102
KEGG pathway cue00620
Organism: Corynebacterium ulcerans 0102 (Prokaryotes > Bacteria > Actinomycetota > Corynebacterium)
The steps and any description are KEGG's general ones. This genome's genes are matched to them by orthology.
Class: Metabolism > Carbohydrate metabolism

[Pyruvate oxidation, pyruvate => acetyl-CoA (module M00307, complete in this genome)]
Step 1: Pyruvate + Thiamin diphosphate => 2-(alpha-Hydroxyethyl)thiamine diphosphate. Pyruvate + Thiamin diphosphate <=> 2-(alpha-Hydroxyethyl)thiamine diphosphate + CO2 (R00014, EC 1.2.4.1). Catalysed by pyruvate dehydrogenase E1 component: aceE (CULC0102_1718).
Step 2: 2-(alpha-Hydroxyethyl)thiamine diphosphate + Enzyme N6-(lipoyl)lysine <=> [Dihydrolipoyllysine-residue acetyltransferase] S-acetyldihydrolipoyllysine + Thiamin diphosphate (R03270, EC 1.2.4.1). Catalysed by pyruvate dehydrogenase E1 component: aceE.
Step 3: [Dihydrolipoyllysine-residue acetyltransferase] S-acetyldihydrolipoyllysine <=> Acetyl-CoA + Enzyme N6-(dihydrolipoyl)lysine. Acetyl-CoA + Enzyme N6-(dihydrolipoyl)lysine <=> CoA + [Dihydrolipoyllysine-residue acetyltransferase] S-acetyldihydrolipoyllysine (R02569, EC 2.3.1.12). Catalysed by pyruvate dehydrogenase E2 component (dihydrolipoyllysine-residue acetyltransferase): sucB (CULC0102_1673).
  Alternative to steps 1-3: Pyruvate => Acetyl-CoA. Pyruvate + CoA + NAD+ <=> Acetyl-CoA + CO2 + NADH + H+ (R00209, EC 1.2.1.104). Catalysed by pyruvate dehydrogenase E1 component: aceE; dihydrolipoyl dehydrogenase: lpd (CULC0102_0333); pyruvate dehydrogenase E2 component (dihydrolipoyllysine-residue acetyltransferase): sucB.
Step 4: Enzyme N6-(dihydrolipoyl)lysine <=> Enzyme N6-(lipoyl)lysine. Enzyme N6-(dihydrolipoyl)lysine + NAD+ <=> Enzyme N6-(lipoyl)lysine + NADH + H+ (R07618, EC 1.8.1.4). Catalysed by dihydrolipoyl dehydrogenase: lpd.

[Phosphate acetyltransferase-acetate kinase pathway, acetyl-CoA => acetate (module M00579, complete in this genome)]
Step 1: Acetyl-CoA <=> Acetyl phosphate. Acetyl-CoA + Orthophosphate <=> CoA + Acetyl phosphate (R00230, EC 2.3.1.8). Catalysed by phosphate acetyltransferase: pta (CULC0102_2056).
Step 2: Acetyl phosphate <=> Acetate. ATP + Acetate <=> ADP + Acetyl phosphate (R00315, EC 2.7.2.1). Catalysed by acetate kinase: ack (CULC0102_2055).

[CAM (Crassulacean acid metabolism), dark (module M00168, complete in this genome)]
Step 1: Phosphoenolpyruvate + CO2 => Oxaloacetate. Orthophosphate + Oxaloacetate <=> H2O + Phosphoenolpyruvate + CO2 (R00345, EC 4.1.1.31). Catalysed by phosphoenolpyruvate carboxylase: ppc (CULC0102_1334).
Step 2: Oxaloacetate <=> (S)-Malate. (S)-Malate + NAD+ <=> Oxaloacetate + NADH + H+ (R00342, EC 1.1.1.37). Catalysed by malate dehydrogenase: mdh (CULC0102_1811).

[Further reactions]
  Phosphoenolpyruvate => Pyruvate. ATP + Pyruvate <=> ADP + Phosphoenolpyruvate (R00200, EC 2.7.1.40). Catalysed by pyruvate kinase: pyk (CULC0102_1584).
  Acetyl phosphate => Acetate. Acetyl phosphate + H2O <=> Acetate + Orthophosphate (R00317, EC 3.6.1.7). Catalysed by acylphosphatase: acyP (CULC0102_1569).
  Acetyl-CoA + Formate <=> Pyruvate. Acetyl-CoA + Formate <=> CoA + Pyruvate (R00212, EC 2.3.1.54). Catalysed by formate C-acetyltransferase: pflB1 (CULC0102_0345).
  Pyruvate => Oxaloacetate. ATP + Pyruvate + HCO3- <=> ADP + Orthophosphate + Oxaloacetate (R00344, EC 6.4.1.1). Catalysed by pyruvate carboxylase: CULC0102_0632.
  Pyruvate => Acetate. Pyruvate + Ubiquinone + H2O <=> Acetate + Ubiquinol + CO2 (R03145, EC 1.2.5.1). Catalysed by pyruvate dehydrogenase (quinone): poxB (CULC0102_1965).
  Acetate <=> Acetyl-CoA. Succinyl-CoA + Acetate <=> Acetyl-CoA + Succinate (R10343, EC 2.8.3.18). Catalysed by succinyl-CoA:acetate CoA-transferase: cat (CULC0102_1923).
  Acetyl-CoA => Malonyl-CoA. ATP + Acetyl-CoA + HCO3- <=> ADP + Orthophosphate + Malonyl-CoA (R00742, EC 6.4.1.2). Catalysed by acetyl-CoA/propionyl-CoA/long-chain acyl-CoA carboxylase, biotin carboxylase, biotin carboxyl carrier protein: accBC (CULC0102_0635).
  Acetyl-CoA => alpha-Isopropylmalate. alpha-Isopropylmalate + CoA <=> Acetyl-CoA + 3-Methyl-2-oxobutanoic acid + H2O (R01213, EC 2.3.3.13). Catalysed by 2-isopropylmalate synthase: leuA (CULC0102_0248).
  Phosphoenolpyruvate => Pyruvate. Nucleoside triphosphate + Pyruvate <=> NDP + Phosphoenolpyruvate (R02320, EC 2.7.1.40). Catalysed by pyruvate kinase: pyk.
  Oxaloacetate <=> Phosphoenolpyruvate. GTP + Oxaloacetate <=> GDP + Phosphoenolpyruvate + CO2 (R00431, EC 4.1.1.32). Catalysed by phosphoenolpyruvate carboxykinase (GTP): pckA (CULC0102_2169).
  Oxaloacetate <=> Phosphoenolpyruvate. ITP + Oxaloacetate <=> IDP + Phosphoenolpyruvate + CO2 (R00726, EC 4.1.1.32). Catalysed by phosphoenolpyruvate carboxykinase (GTP): pckA.
  (S)-Malate <=> Fumarate. (S)-Malate <=> Fumarate + H2O (R01082, EC 4.2.1.2). Catalysed by fumarate hydratase, class II: fum (CULC0102_0892).
  (S)-Malate <=> Oxaloacetate. (S)-Malate + FAD <=> Oxaloacetate + FADH2 (R01257, EC 1.1.5.4). Catalysed by malate dehydrogenase (quinone): mqo (CULC0102_1519).
  (S)-Lactate <=> Pyruvate. (S)-Lactate + NAD+ <=> Pyruvate + NADH + H+ (R00703, EC 1.1.1.27). Catalysed by L-lactate dehydrogenase: CULC0102_0393, CULC0102_2218.
  Acetaldehyde <=> Acetate. Acetaldehyde + NADP+ + H2O <=> Acetate + NADPH + H+ (R00711, EC 1.2.1.-). Catalysed by aldehyde dehydrogenase: aldA (CULC0102_2115).
  Ethanol <=> Acetaldehyde. Ethanol + NAD+ <=> Acetaldehyde + NADH + H+ (R00754, EC 1.1.1.1). Catalysed by alcohol dehydrogenase, propanol-preferring: adhA (CULC0102_2114).
  (R)-S-Lactoylglutathione => (R)-Lactate. (R)-S-Lactoylglutathione + H2O <=> Glutathione + (R)-Lactate (R01736, EC 3.1.2.6). Catalysed by hydroxyacylglutathione hydrolase: CULC0102_1389.

[Modules complete in this genome]
  Phosphate acetyltransferase-acetate kinase pathway, acetyl-CoA => acetate (M00579)
  CAM (Crassulacean acid metabolism), dark (M00168)
  Pyruvate oxidation, pyruvate => acetyl-CoA (M00307)
